One subsystem of AGORA2 Streptococcus agalactiae GB00904, a genome-scale metabolic model of Streptococcus agalactiae GB00904, version 2.01: 19 reactions and 32 genes.

reaction | equation | compartment | EC | gene rule | PMID
5-dehydro-D-gluconate reductase | 5-Dehydro-D-gluconate + H+ + NADPH <-> D-gluconate + NADP+ | cytosol | 1.1.1.69 | WP_000139169.1 | -
Deoxyribokinase | ATP + 2-deoxy-D-ribose -> 2-deoxy-D-ribose 5-phosphate(2-) + ADP + H+ | cytosol | 2.7.1.15 | WP_000065863.1 or SAG0354_RS114655 | -
2-Deoxy-D-ribose-5-phosphate acetaldehyde-lyase | 2-deoxy-D-ribose 5-phosphate(2-) <-> Acetaldehyde + Glyceraldehyde 3-phosphate | cytosol | 4.1.2.4 | SAG0354_RS120600 | -
2-dehydro-3-deoxy-D-gluconate-6-phosphate | 2-Dehydro-3-deoxy-D-gluconate 6-phosphate <-> Glyceraldehyde 3-phosphate + Pyruvate | cytosol | 4.1.2.14 | 1154945.3.1926_1.peg or 1154945.3.712_1.peg | -
Transaldolase | Glyceraldehyde 3-phosphate + Sedoheptulose 7-phosphate <-> D-Erythrose 4-phosphate + D-Fructose 6-phosphate | cytosol | 2.2.1.2 | 1154945.3.756_41.peg | -
Sedoheptulose 1,7-bisphosphate D-glyceraldehyde-3-phosphate-lyase | Sedoheptulose 1,7-bisphosphate <-> Dihydroxyacetone phosphate + D-Erythrose 4-phosphate | cytosol | 4.1.2.13 | SAG0354_RS114695 | -
Transketolase | D-Erythrose 4-phosphate + D-xylulose 5-phosphate(2-) <-> D-Fructose 6-phosphate + Glyceraldehyde 3-phosphate | cytosol | 2.2.1.1 | 1154945.3.225_42.peg or 1154945.3.416_43.peg or 1154945.3.417_44.peg | -
Transketolase | alpha-D-Ribose 5-phosphate + D-xylulose 5-phosphate(2-) <-> Glyceraldehyde 3-phosphate + Sedoheptulose 7-phosphate | cytosol | 2.2.1.1 | 1154945.3.225_42.peg or 1154945.3.416_43.peg or 1154945.3.417_44.peg | -
ATPSedoheptulose 7-phosphate 1-phosphotransferase | ATP + Sedoheptulose 7-phosphate -> ADP + H+ + Sedoheptulose 1,7-bisphosphate | cytosol | 2.7.1.11 | SAG0354_RS111480 or SAG0354_RS118395 | -
2-Deoxy-D-Ribose 1-Phosphate 1, 5-Phosphomutase Ec:5.4.2.7 | 2-Deoxy-D-ribose 1-phosphate <-> 2-deoxy-D-ribose 5-phosphate(2-) | cytosol | 5.4.2.7 | SAG0354_RS120605 or WP_000077184.1_A or WP_000077184.1_B or SAG0354_RS121685 or WP_000077189.1 or SAG0354_RS116550 | -
ATP:Sedoheptulose 1-Phosphotransferase | Sedoheptulose + ATP <-> Sedoheptulose 1-phosphate + ADP + H+ | cytosol | 2.7.1.3 | SAG0354_RS121845 | -
Phosphopentomutase | alpha-D-Ribose 1-phosphate <-> alpha-D-Ribose 5-phosphate | cytosol | 5.4.2.-, 5.4.2.2, 5.4.2.7 | SAG0354_RS116550 or WP_000077189.1 or SAG0354_RS121685 or WP_000077184.1_B or SAG0354_RS120605 or WP_000077184.1_A | -
Phosphoribosylpyrophosphate Synthetase | ATP + alpha-D-Ribose 5-phosphate <-> AMP + H+ + 5-Phospho-alpha-D-ribose 1-diphosphate | cytosol | 2.7.6.1 | SAG0354_RS121145 or SAG0354_RS115505 | -
Ribose-5-Phosphate Isomerase | alpha-D-Ribose 5-phosphate <-> D-ribulose 5-phosphate(2-) | cytosol | 5.3.1.6 | 1154945.3.67_39.peg | -
Ribulose 5-Phosphate 3-Epimerase | D-ribulose 5-phosphate(2-) <-> D-xylulose 5-phosphate(2-) | cytosol | 5.1.3.1 | (SAG0354_RS117315 or rpe [WP_000106173.1]) or (SAG0354_RS121800 or WP_000139165.1) | -
D-Xylulose 5-phosphate D-glyceraldehyde-3-phosphate-lyase | phosphate + D-xylulose 5-phosphate(2-) -> Acetyl phosphate + Glyceraldehyde 3-phosphate + H2O | cytosol | 4.1.2.22 | SAG0354_RS118260 or WP_001288399.1 | -
Ribokinase | ATP + D-ribose -> ADP + H+ + alpha-D-Ribose 5-phosphate | cytosol | 2.7.1.15 | WP_000065863.1 or SAG0354_RS114655 | -
D-Ribulokinase | ATP + D-ribulose -> ADP + H+ + D-ribulose 5-phosphate(2-) | cytosol | 2.7.1.47 | SAG0354_RS111915 or WP_000280417.1 | -
Xylulokinase | ATP + D-xylulose -> ADP + H+ + D-xylulose 5-phosphate(2-) | cytosol | 2.7.1.17 | SAG0354_RS118280 | -

Subsystem: Pentose phosphate pathway